A KEGG organism pathway
Organism: Synechocystis sp. PCC 6803 PCC-P (Prokaryotes > Bacteria > Cyanobacteriota > Synechocystis)
The steps and any description are KEGG's general ones. This genome's genes are matched to them by orthology.

Reaction sequence 1
1. Pyruvate => (S)-2-Acetolactate. (S)-2-Acetolactate + CO2 <=> 2 Pyruvate (R00226, EC 2.2.1.6). Catalysed by acetolactate synthase I/II/III large subunit: ilvG (SYNPCCP_1400), ilvB (SYNPCCP_1407); acetolactate synthase I/III small subunit: ilvN (SYNPCCP_2310).
2. (S)-2-Acetolactate <=> 3-Hydroxy-3-methyl-2-oxobutanoic acid (R05071, EC 1.1.1.86). Catalysed by ketol-acid reductoisomerase: ilvC (SYNPCCP_2960).
3. 3-Hydroxy-3-methyl-2-oxobutanoic acid => (R)-2,3-Dihydroxy-3-methylbutanoate. (R)-2,3-Dihydroxy-3-methylbutanoate + NADP+ <=> 3-Hydroxy-3-methyl-2-oxobutanoic acid + NADPH + H+ (R04440, EC 1.1.1.86). Catalysed by ketol-acid reductoisomerase: ilvC.
Alternative to steps 2-3: (S)-2-Acetolactate => (R)-2,3-Dihydroxy-3-methylbutanoate. (R)-2,3-Dihydroxy-3-methylbutanoate + NADP+ <=> (S)-2-Acetolactate + NADPH + H+ (R04439, EC 1.1.1.86). Catalysed by ketol-acid reductoisomerase: ilvC.
4. (R)-2,3-Dihydroxy-3-methylbutanoate => 3-Methyl-2-oxobutanoic acid. (R)-2,3-Dihydroxy-3-methylbutanoate <=> 3-Methyl-2-oxobutanoic acid + H2O (R04441, EC 4.2.1.9). Catalysed by dihydroxy-acid dehydratase: ilvD (SYNPCCP_3099).
5. 3-Methyl-2-oxobutanoic acid <=> L-Valine. L-Valine + 2-Oxoglutarate <=> 3-Methyl-2-oxobutanoic acid + L-Glutamate (R01214, EC 2.6.1.42). Catalysed by branched-chain amino acid aminotransferase: ilvE (SYNPCCP_2827).
6. New starting compound: 2-Oxobutanoate => (S)-2-Aceto-2-hydroxybutanoate. Pyruvate + 2-Oxobutanoate <=> (S)-2-Aceto-2-hydroxybutanoate + CO2 (R08648, EC 2.2.1.6). Catalysed by acetolactate synthase I/II/III large subunit: ilvG, ilvB; acetolactate synthase I/III small subunit: ilvN.
7. (S)-2-Aceto-2-hydroxybutanoate <=> (R)-3-Hydroxy-3-methyl-2-oxopentanoate (R05069, EC 1.1.1.86). Catalysed by ketol-acid reductoisomerase: ilvC.
8. (R)-3-Hydroxy-3-methyl-2-oxopentanoate => (R)-2,3-Dihydroxy-3-methylpentanoate. (R)-2,3-Dihydroxy-3-methylpentanoate + NADP+ <=> (R)-3-Hydroxy-3-methyl-2-oxopentanoate + NADPH + H+ (R05068, EC 1.1.1.86). Catalysed by ketol-acid reductoisomerase: ilvC.
9. (R)-2,3-Dihydroxy-3-methylpentanoate => (S)-3-Methyl-2-oxopentanoic acid. (R)-2,3-Dihydroxy-3-methylpentanoate <=> (S)-3-Methyl-2-oxopentanoic acid + H2O (R05070, EC 4.2.1.9). Catalysed by dihydroxy-acid dehydratase: ilvD.
10. (S)-3-Methyl-2-oxopentanoic acid <=> L-Isoleucine. L-Isoleucine + 2-Oxoglutarate <=> (S)-3-Methyl-2-oxopentanoic acid + L-Glutamate (R02199, EC 2.6.1.42). Catalysed by branched-chain amino acid aminotransferase: ilvE.

Reaction sequence 2
1. Oxaloacetate + Acetyl-CoA => Citrate. Citrate + CoA <=> Acetyl-CoA + H2O + Oxaloacetate (R00351, EC 2.3.3.1, 2.3.3.5). Catalysed by citrate synthase: gltA (SYNPCCP_2296).
2. Citrate => Isocitrate. Citrate <=> cis-Aconitate + H2O (R01325, EC 4.2.1.3). Catalysed by aconitate hydratase 2 / 2-methylisocitrate dehydratase: slr0665 (SYNPCCP_2983). Then: Isocitrate <=> cis-Aconitate + H2O (R01900, EC 4.2.1.3). Catalysed by aconitate hydratase 2 / 2-methylisocitrate dehydratase: slr0665. Alternatively: Citrate <=> Isocitrate (R01324, EC 4.2.1.3). Catalysed by aconitate hydratase 2 / 2-methylisocitrate dehydratase: slr0665.
3. Isocitrate => 2-Oxoglutarate. Isocitrate + NADP+ <=> Oxalosuccinate + NADPH + H+ (R01899, EC 1.1.1.42). Catalysed by isocitrate dehydrogenase: icd (SYNPCCP_0259). Then: Oxalosuccinate <=> 2-Oxoglutarate + CO2 (R00268, EC 1.1.1.42). Catalysed by isocitrate dehydrogenase: icd. Alternatively: Isocitrate + NADP+ <=> 2-Oxoglutarate + CO2 + NADPH + H+ (R00267, EC 1.1.1.42). Catalysed by isocitrate dehydrogenase: icd.

Reaction sequence 3
1. L-Glutamate => N-Acetyl-L-glutamate. Acetyl-CoA + L-Glutamate <=> CoA + N-Acetyl-L-glutamate (R00259, EC 2.3.1.1). Catalysed by glutamate N-acetyltransferase / amino-acid N-acetyltransferase: argJ (SYNPCCP_1632).
2. N-Acetyl-L-glutamate => N-Acetyl-L-glutamate 5-phosphate. ATP + N-Acetyl-L-glutamate <=> ADP + N-Acetyl-L-glutamate 5-phosphate (R02649, EC 2.7.2.8). Catalysed by acetylglutamate kinase: argB (SYNPCCP_0781).
3. N-Acetyl-L-glutamate 5-phosphate => N-Acetyl-L-glutamate 5-semialdehyde. N-Acetyl-L-glutamate 5-semialdehyde + Orthophosphate + NADP+ <=> N-Acetyl-L-glutamate 5-phosphate + NADPH + H+ (R03443, EC 1.2.1.38). Catalysed by N-acetyl-gamma-glutamyl-phosphate reductase: argC (SYNPCCP_2593).
4. N-Acetyl-L-glutamate 5-semialdehyde => N-Acetylornithine. N-Acetylornithine + 2-Oxoglutarate <=> N-Acetyl-L-glutamate 5-semialdehyde + L-Glutamate (R02283, EC 2.6.1.11). Catalysed by acetylornithine/N-succinyldiaminopimelate aminotransferase: argD (SYNPCCP_0584).
5. N-Acetylornithine => L-Ornithine. N-Acetylornithine + L-Glutamate <=> L-Ornithine + N-Acetyl-L-glutamate (R02282, EC 2.3.1.35). Catalysed by glutamate N-acetyltransferase / amino-acid N-acetyltransferase: argJ.

Reaction sequence 4
1. 3-Methyl-2-oxobutanoic acid + Acetyl-CoA => alpha-Isopropylmalate. alpha-Isopropylmalate + CoA <=> Acetyl-CoA + 3-Methyl-2-oxobutanoic acid + H2O (R01213, EC 2.3.3.13). Catalysed by 2-isopropylmalate synthase: leuA (SYNPCCP_1787), leuA (SYNPCCP_2114).
2. alpha-Isopropylmalate => (2R,3S)-3-Isopropylmalate. alpha-Isopropylmalate <=> 2-Isopropylmaleate + H2O (R03968, EC 4.2.1.33). Catalysed by 3-isopropylmalate/(R)-2-methylmalate dehydratase large subunit: leuC (SYNPCCP_3030); 3-isopropylmalate/(R)-2-methylmalate dehydratase small subunit: leuD (SYNPCCP_1722). Then: (2R,3S)-3-Isopropylmalate <=> 2-Isopropylmaleate + H2O (R04001, EC 4.2.1.33). Catalysed by 3-isopropylmalate/(R)-2-methylmalate dehydratase large subunit: leuC; 3-isopropylmalate/(R)-2-methylmalate dehydratase small subunit: leuD.
3. (2R,3S)-3-Isopropylmalate => 4-Methyl-2-oxopentanoate. (2R,3S)-3-Isopropylmalate + NAD+ <=> (2S)-2-Isopropyl-3-oxosuccinate + NADH + H+ (R04426, EC 1.1.1.85). Catalysed by 3-isopropylmalate dehydrogenase: leuB (SYNPCCP_1451). Then: 4-Methyl-2-oxopentanoate + CO2 <=> (2S)-2-Isopropyl-3-oxosuccinate (R01652). Non-enzymatic.

Reaction sequence 5
1. Pyruvate + Thiamin diphosphate => 2-(alpha-Hydroxyethyl)thiamine diphosphate. Pyruvate + Thiamin diphosphate <=> 2-(alpha-Hydroxyethyl)thiamine diphosphate + CO2 (R00014, EC 1.2.4.1, 2.2.1.6). Catalysed by pyruvate dehydrogenase E1 component subunit alpha: slr1934 (SYNPCCP_2019); pyruvate dehydrogenase E1 component subunit beta: pdhB (SYNPCCP_0870); acetolactate synthase I/II/III large subunit: ilvG, ilvB; acetolactate synthase I/III small subunit: ilvN.
2. 2-(alpha-Hydroxyethyl)thiamine diphosphate + Enzyme N6-(lipoyl)lysine <=> [Dihydrolipoyllysine-residue acetyltransferase] S-acetyldihydrolipoyllysine + Thiamin diphosphate (R03270, EC 1.2.4.1). Catalysed by pyruvate dehydrogenase E1 component subunit alpha: slr1934; pyruvate dehydrogenase E1 component subunit beta: pdhB.
3. [Dihydrolipoyllysine-residue acetyltransferase] S-acetyldihydrolipoyllysine => Acetyl-CoA + Enzyme N6-(dihydrolipoyl)lysine. Acetyl-CoA + Enzyme N6-(dihydrolipoyl)lysine <=> CoA + [Dihydrolipoyllysine-residue acetyltransferase] S-acetyldihydrolipoyllysine (R02569, EC 2.3.1.12). Catalysed by pyruvate dehydrogenase E2 component (dihydrolipoyllysine-residue acetyltransferase): odhB (SYNPCCP_2041).
Alternative to steps 1-3: Pyruvate => Acetyl-CoA. Pyruvate + CoA + NAD+ <=> Acetyl-CoA + CO2 + NADH + H+ (R00209, EC 1.2.1.104). Catalysed by pyruvate dehydrogenase E1 component subunit alpha: slr1934; pyruvate dehydrogenase E1 component subunit beta: pdhB; dihydrolipoyl dehydrogenase: phdD (SYNPCCP_0179); pyruvate dehydrogenase E2 component (dihydrolipoyllysine-residue acetyltransferase): odhB. Alternatively: 2 Reduced ferredoxin + Acetyl-CoA + CO2 + 2 H+ <=> 2 Oxidized ferredoxin + Pyruvate + CoA (R01196, EC 1.2.7.1). Catalysed by pyruvate-ferredoxin/flavodoxin oxidoreductase: nifJ (SYNPCCP_2809). Alternatively: Pyruvate + CoA + Oxidized flavodoxin <=> Acetyl-CoA + CO2 + Reduced flavodoxin (R10866, EC 1.2.8.1). Catalysed by pyruvate-ferredoxin/flavodoxin oxidoreductase: nifJ.
4. Enzyme N6-(dihydrolipoyl)lysine => Enzyme N6-(lipoyl)lysine. Enzyme N6-(dihydrolipoyl)lysine + NAD+ <=> Enzyme N6-(lipoyl)lysine + NADH + H+ (R07618, EC 1.8.1.4). Catalysed by dihydrolipoyl dehydrogenase: phdD.

Reaction sequence 6 (genes listed for only part of it)
1. Pyruvate => (R)-2-Methylmalate. Reaction R07399. No gene is listed for this step.
2. (R)-2-Methylmalate => 2-Methylmaleate. (R)-2-Methylmalate <=> 2-Methylmaleate + H2O (R03896, EC 4.2.1.35). Catalysed by 3-isopropylmalate/(R)-2-methylmalate dehydratase large subunit: leuC; 3-isopropylmalate/(R)-2-methylmalate dehydratase small subunit: leuD.
3. 2-Methylmaleate => D-erythro-3-Methylmalate. 2-Methylmaleate + H2O <=> D-erythro-3-Methylmalate (R03898, EC 4.2.1.35). Catalysed by 3-isopropylmalate/(R)-2-methylmalate dehydratase large subunit: leuC; 3-isopropylmalate/(R)-2-methylmalate dehydratase small subunit: leuD.
4. D-erythro-3-Methylmalate => 2-Oxobutanoate. 2-Oxobutanoate + CO2 + NADH + H+ <=> D-erythro-3-Methylmalate + NAD+ (R00994, EC 1.1.1.85). Catalysed by 3-isopropylmalate dehydrogenase: leuB.

Further reactions
L-Aspartate => 4-Phospho-L-aspartate. ATP + L-Aspartate <=> ADP + 4-Phospho-L-aspartate (R00480, EC 2.7.2.4). Catalysed by aspartate kinase: lysC (SYNPCCP_2970).
4-Phospho-L-aspartate => L-Aspartate 4-semialdehyde. L-Aspartate 4-semialdehyde + Orthophosphate + NADP+ <=> 4-Phospho-L-aspartate + NADPH + H+ (R02291, EC 1.2.1.11). Catalysed by aspartate-semialdehyde dehydrogenase: asd (SYNPCCP_2904).
Links 2-Oxoglutarate + L-Phenylalanine and L-Glutamate + Phenylpyruvate. L-Phenylalanine + 2-Oxoglutarate <=> Phenylpyruvate + L-Glutamate (R00694, EC 2.6.1.1). Catalysed by aspartate aminotransferase: aspC (SYNPCCP_2295).
Links 2-Oxoglutarate + L-Tyrosine and L-Glutamate + 3-(4-Hydroxyphenyl)pyruvate. L-Tyrosine + 2-Oxoglutarate <=> 3-(4-Hydroxyphenyl)pyruvate + L-Glutamate (R00734, EC 2.6.1.1). Catalysed by aspartate aminotransferase: aspC.
2-Oxoglutarate => Succinyl-CoA. 2-Oxoglutarate + CoA + NAD+ <=> Succinyl-CoA + CO2 + NADH + H+ (R08549, EC 1.2.1.105). Catalysed by dihydrolipoyl dehydrogenase: phdD.
2-Oxoadipate => Glutaryl-CoA. 2-Oxoadipate + CoA + NAD+ <=> Glutaryl-CoA + CO2 + NADH + H+ (R01933, EC 1.2.1.-). Catalysed by dihydrolipoyl dehydrogenase: phdD.
3-Methyl-2-oxobutanoic acid => 2-Methylpropanoyl-CoA. 3-Methyl-2-oxobutanoic acid + CoA + NAD+ <=> 2-Methylpropanoyl-CoA + CO2 + NADH + H+ (R01210, EC 1.2.1.25). Catalysed by dihydrolipoyl dehydrogenase: phdD.
2-Oxobutanoate <=> (S)-2-Aminobutanoate. (S)-2-Aminobutanoate + 2-Oxoglutarate <=> 2-Oxobutanoate + L-Glutamate (R10991, EC 2.6.1.42). Catalysed by branched-chain amino acid aminotransferase: ilvE.
(S)-3-Methyl-2-oxopentanoic acid => (S)-2-Methylbutanoyl-CoA. (S)-3-Methyl-2-oxopentanoic acid + CoA + NAD+ <=> (S)-2-Methylbutanoyl-CoA + CO2 + NADH + H+ (R03171, EC 1.2.1.25). Catalysed by dihydrolipoyl dehydrogenase: phdD.
Oxaloacetate <=> L-Aspartate. L-Aspartate + 2-Oxoglutarate <=> Oxaloacetate + L-Glutamate (R00355, EC 2.6.1.1). Catalysed by aspartate aminotransferase: aspC.
alpha-Isopropylmalate => (2R,3S)-3-Isopropylmalate. (2R,3S)-3-Isopropylmalate <=> alpha-Isopropylmalate (R10170, EC 4.2.1.33). Catalysed by 3-isopropylmalate/(R)-2-methylmalate dehydratase large subunit: leuC; 3-isopropylmalate/(R)-2-methylmalate dehydratase small subunit: leuD.
(2R,3S)-3-Isopropylmalate => 4-Methyl-2-oxopentanoate. (2R,3S)-3-Isopropylmalate + NAD+ <=> 4-Methyl-2-oxopentanoate + CO2 + NADH + H+ (R10052, EC 1.1.1.85). Catalysed by 3-isopropylmalate dehydrogenase: leuB.
4-Methyl-2-oxopentanoate <=> L-Leucine. L-Leucine + 2-Oxoglutarate <=> 4-Methyl-2-oxopentanoate + L-Glutamate (R01090, EC 2.6.1.42). Catalysed by branched-chain amino acid aminotransferase: ilvE.
4-Methyl-2-oxopentanoate => 3-Methylbutanoyl-CoA. 4-Methyl-2-oxopentanoate + CoA + NAD+ <=> 3-Methylbutanoyl-CoA + CO2 + NADH + H+ (R01651, EC 1.2.1.25). Catalysed by dihydrolipoyl dehydrogenase: phdD.
2-(2'-Methylthio)ethylmalic acid <=> 3-(2'-Methylthio)ethylmalic acid (R08620, EC 4.2.1.170). Catalysed by 3-isopropylmalate/(R)-2-methylmalate dehydratase large subunit: leuC.
Links 2-Oxo-5-methylthiopentanoic acid and Homomethionine. 2-Oxo-5-methylthiopentanoic acid + L-Amino acid <=> Homomethionine + 2-Oxo acid (R08622, EC 2.6.1.-). Catalysed by branched-chain amino acid aminotransferase: ilvE.
2-(3'-Methylthio)propylmalic acid <=> 3-(3'-Methylthio)propylmalic acid (R08624, EC 4.2.1.170). Catalysed by 3-isopropylmalate/(R)-2-methylmalate dehydratase large subunit: leuC.
Links 2-Oxo-6-methylthiohexanoic acid and Dihomomethionine. 2-Oxo-6-methylthiohexanoic acid + L-Amino acid <=> Dihomomethionine + 2-Oxo acid (R08626, EC 2.6.1.-). Catalysed by branched-chain amino acid aminotransferase: ilvE.
2-(4'-Methylthio)butylmalic acid <=> 3-(4'-Methylthio)butylmalic acid (R08628, EC 4.2.1.170). Catalysed by 3-isopropylmalate/(R)-2-methylmalate dehydratase large subunit: leuC.
2-(5'-Methylthio)pentylmalic acid <=> 3-(5'-Methylthio)pentylmalic acid (R08634, EC 4.2.1.170). Catalysed by 3-isopropylmalate/(R)-2-methylmalate dehydratase large subunit: leuC.
2-(6'-Methylthio)hexylmalic acid <=> 3-(6'-Methylthio)hexylmalic acid (R08641, EC 4.2.1.170). Catalysed by 3-isopropylmalate/(R)-2-methylmalate dehydratase large subunit: leuC.
2-(7'-Methylthio)heptylmalic acid <=> 3-(7'-Methylthio)heptylmalic acid (R08645, EC 4.2.1.170). Catalysed by 3-isopropylmalate/(R)-2-methylmalate dehydratase large subunit: leuC.

The pathway described above: 2-Oxocarboxylic acid metabolism - Synechocystis sp. PCC 6803 PCC-P
KEGG pathway syq01210
Class: Pathway map

2-Oxocarboxylic acids, also called 2-oxo acids and alpha-keto acids, are the most elementary set of metabolites that includes pyruvate (2-oxopropanoate), 2-oxobutanoate, oxaloacetate (2-oxosuccinate) and 2-oxoglutarate. This diagram illustrates the architecture of chain extension and modification reaction modules for 2-oxocarboxylic acids. The chain extension module RM001 is a tricarboxylic pathway where acetyl-CoA derived carbon is used to extend the chain length by one. The chain modification modules RM002 (including RM032) and RM033, together with a reductive amination step (RC00006 or RC00036), generate basic and branched-chain amino acids, respectively. The modification module RM030 is used in the biosynthesis of glucosinolates, a class of plant secondary metabolites, for conversion to oxime followed by addition of thio-glucose moiety. Furthermore, the chain extension from 2-oxoadipate to 2-oxosuberate is followed by coenzyme B biosynthesis in methonogenic archaea.

Modules complete in this genome
Valine/isoleucine biosynthesis, pyruvate => valine / 2-oxobutanoate => isoleucine (M00019)
Ornithine biosynthesis, glutamate => ornithine (M00028)
Citrate cycle, first carbon oxidation, oxaloacetate => 2-oxoglutarate (M00010)
Leucine biosynthesis, 2-oxoisovalerate => 2-oxoisocaproate (M00432)
Pyruvate oxidation, pyruvate => acetyl-CoA (M00307)
